One subsystem of Model Exported from COBRA Toolbox (emilpaulitz/PCM), a genome-scale metabolic model of an organism or community that the file does not name: 8 reactions and 48 genes.

- Nicotinamide adenine dinucleotide - reduced + H+, proton + 2 Monodehydroascorbate → Nicotinamide adenine dinucleotide + 2 Ascorbate in the chloroplast. NADH:monodehydroascorbate oxidoreductase (EC 1.6.5.4), encoded by ATCol_0_1G55560.
- Hydrogen peroxide + Ascorbate → 2 H2O, water + Dehydroascorbate in the chloroplast. L-ascorbate:hydrogen-peroxide oxidoreductase (EC 1.11.1.11), encoded by ATCol_0_1G68060 or ATCol_0_4G20570.
- 2 H2O, water [chloroplast] + 4 H+, proton [chloroplast] + 4 Photon [chloroplast] + 2 Plastoquinone-9 [chloroplast] → O2, oxygen [chloroplast] + 2 Plastoquinol-9 [chloroplast] + 4 H+, proton [thylakoidLumen]. photosystem II (EC 1.10.3.9), encoded by (ATCol_0_1G15370 and ATCol_0_1G41970 and ATCol_0_1G59070 and ATCol_0_1G69530 and ATCol_0_2G19300 and ATCol_0_2G35390 and ATCol_0_3G29460 and ATCol_0_3G45050 and ATCol_0_4G19470 and AtCg00020 and AtCg00070 and AtCg00080 and AtCg00220 and AtCg00270 and AtCg00280 and AtCg00300 and AtCg00550 and AtCg00560 and AtCg00570 and AtCg00580 and AtCg00680 and AtCg00690 and AtCg00700 and AtCg00710) or (ATCol_0_1G15370 and ATCol_0_1G41970 and ATCol_0_1G59070 and ATCol_0_1G69530 and ATCol_0_2G19300 and ATCol_0_2G35390 and ATCol_0_3G29460 and ATCol_0_3G45050 and ATCol_0_4G32690 and AtCg00020 and AtCg00070 and AtCg00080 and AtCg00220 and AtCg00270 and AtCg00280 and AtCg00300 and AtCg00550 and AtCg00560 and AtCg00570 and AtCg00580 and AtCg00680 and AtCg00690 and AtCg00700 and AtCg00710) or (ATCol_0_1G15370 and ATCol_0_1G41970 and ATCol_0_1G59070 and ATCol_0_1G69530 and ATCol_0_2G19300 and ATCol_0_2G35390 and ATCol_0_3G29460 and ATCol_0_4G19470 and ATCol_0_5G63490 and AtCg00020 and AtCg00070 and AtCg00080 and AtCg00220 and AtCg00270 and AtCg00280 and AtCg00300 and AtCg00550 and AtCg00560 and AtCg00570 and AtCg00580 and AtCg00680 and AtCg00690 and AtCg00700 and AtCg00710) or (ATCol_0_1G15370 and ATCol_0_1G41970 and ATCol_0_1G59070 and ATCol_0_1G69530 and ATCol_0_2G19300 and ATCol_0_2G35390 and ATCol_0_3G29460 and ATCol_0_4G32690 and ATCol_0_5G63490 and AtCg00020 and AtCg00070 and AtCg00080 and AtCg00220 and AtCg00270 and AtCg00280 and AtCg00300 and AtCg00550 and AtCg00560 and AtCg00570 and AtCg00580 and AtCg00680 and AtCg00690 and AtCg00700 and AtCg00710).
- 2 H+, proton + 2 Superoxide ⇌ O2, oxygen + Hydrogen peroxide in the chloroplast. superoxide:superoxide oxidoreductase (EC 1.15.1.1), encoded by ATCol_0_2G33240.
- O2, oxygen + Reduced ferredoxin → Oxidized ferredoxin + Superoxide in the chloroplast. Mehler reaction, oxygen reduction from PSI (EC 1.97.1.12), encoded by (ATCol_0_1G12010 and ATCol_0_1G16970 and ATCol_0_1G36560 and ATCol_0_1G37440 and ATCol_0_1G46640 and ATCol_0_1G49650 and ATCol_0_2G26050 and ATCol_0_2G51010 and ATCol_0_4G24230 and ATCol_0_5G60990 and AtCg00340 and AtCg00350 and AtCg00510 and AtCg00630 and AtCg01060) or (ATCol_0_1G12010 and ATCol_0_1G16970 and ATCol_0_1G36560 and ATCol_0_1G37440 and ATCol_0_1G49650 and ATCol_0_2G26050 and ATCol_0_2G51010 and ATCol_0_3G24690 and ATCol_0_4G24230 and ATCol_0_5G60990 and AtCg00340 and AtCg00350 and AtCg00510 and AtCg00630 and AtCg01060) or (ATCol_0_1G12010 and ATCol_0_1G16970 and ATCol_0_1G36560 and ATCol_0_1G37440 and ATCol_0_1G46640 and ATCol_0_1G49650 and ATCol_0_2G51010 and ATCol_0_4G24230 and ATCol_0_4G40080 and ATCol_0_5G60990 and AtCg00340 and AtCg00350 and AtCg00510 and AtCg00630 and AtCg01060) or (ATCol_0_1G16970 and ATCol_0_1G36560 and ATCol_0_1G37440 and ATCol_0_1G46640 and ATCol_0_1G49650 and ATCol_0_2G26050 and ATCol_0_2G51010 and ATCol_0_4G17650 and ATCol_0_4G24230 and ATCol_0_5G60990 and AtCg00340 and AtCg00350 and AtCg00510 and AtCg00630 and AtCg01060) or (ATCol_0_1G12010 and ATCol_0_1G16970 and ATCol_0_1G36560 and ATCol_0_1G37440 and ATCol_0_1G49650 and ATCol_0_2G51010 and ATCol_0_3G24690 and ATCol_0_4G24230 and ATCol_0_4G40080 and ATCol_0_5G60990 and AtCg00340 and AtCg00350 and AtCg00510 and AtCg00630 and AtCg01060) or (ATCol_0_1G16970 and ATCol_0_1G36560 and ATCol_0_1G37440 and ATCol_0_1G49650 and ATCol_0_2G26050 and ATCol_0_2G51010 and ATCol_0_3G24690 and ATCol_0_4G17650 and ATCol_0_4G24230 and ATCol_0_5G60990 and AtCg00340 and AtCg00350 and AtCg00510 and AtCg00630 and AtCg01060) or (ATCol_0_1G16970 and ATCol_0_1G36560 and ATCol_0_1G37440 and ATCol_0_1G46640 and ATCol_0_1G49650 and ATCol_0_2G51010 and ATCol_0_4G17650 and ATCol_0_4G24230 and ATCol_0_4G40080 and ATCol_0_5G60990 and AtCg00340 and AtCg00350 and AtCg00510 and AtCg00630 and AtCg01060) or (ATCol_0_1G16970 and ATCol_0_1G36560 and ATCol_0_1G37440 and ATCol_0_1G49650 and ATCol_0_2G51010 and ATCol_0_3G24690 and ATCol_0_4G17650 and ATCol_0_4G24230 and ATCol_0_4G40080 and ATCol_0_5G60990 and AtCg00340 and AtCg00350 and AtCg00510 and AtCg00630 and AtCg01060).
- Oxidized ferredoxin + Photon + Reduced plastocyanin → Reduced ferredoxin + Oxidized plastocyanin in the chloroplast. photosystem I (EC 1.97.1.12), encoded by (ATCol_0_1G12010 and ATCol_0_1G16970 and ATCol_0_1G36560 and ATCol_0_1G37440 and ATCol_0_1G46640 and ATCol_0_1G49650 and ATCol_0_2G26050 and ATCol_0_2G51010 and ATCol_0_4G24230 and ATCol_0_5G60990 and AtCg00340 and AtCg00350 and AtCg00510 and AtCg00630 and AtCg01060) or (ATCol_0_1G12010 and ATCol_0_1G16970 and ATCol_0_1G36560 and ATCol_0_1G37440 and ATCol_0_1G49650 and ATCol_0_2G26050 and ATCol_0_2G51010 and ATCol_0_3G24690 and ATCol_0_4G24230 and ATCol_0_5G60990 and AtCg00340 and AtCg00350 and AtCg00510 and AtCg00630 and AtCg01060) or (ATCol_0_1G12010 and ATCol_0_1G16970 and ATCol_0_1G36560 and ATCol_0_1G37440 and ATCol_0_1G46640 and ATCol_0_1G49650 and ATCol_0_2G51010 and ATCol_0_4G24230 and ATCol_0_4G40080 and ATCol_0_5G60990 and AtCg00340 and AtCg00350 and AtCg00510 and AtCg00630 and AtCg01060) or (ATCol_0_1G16970 and ATCol_0_1G36560 and ATCol_0_1G37440 and ATCol_0_1G46640 and ATCol_0_1G49650 and ATCol_0_2G26050 and ATCol_0_2G51010 and ATCol_0_4G17650 and ATCol_0_4G24230 and ATCol_0_5G60990 and AtCg00340 and AtCg00350 and AtCg00510 and AtCg00630 and AtCg01060) or (ATCol_0_1G12010 and ATCol_0_1G16970 and ATCol_0_1G36560 and ATCol_0_1G37440 and ATCol_0_1G49650 and ATCol_0_2G51010 and ATCol_0_3G24690 and ATCol_0_4G24230 and ATCol_0_4G40080 and ATCol_0_5G60990 and AtCg00340 and AtCg00350 and AtCg00510 and AtCg00630 and AtCg01060) or (ATCol_0_1G16970 and ATCol_0_1G36560 and ATCol_0_1G37440 and ATCol_0_1G49650 and ATCol_0_2G26050 and ATCol_0_2G51010 and ATCol_0_3G24690 and ATCol_0_4G17650 and ATCol_0_4G24230 and ATCol_0_5G60990 and AtCg00340 and AtCg00350 and AtCg00510 and AtCg00630 and AtCg01060) or (ATCol_0_1G16970 and ATCol_0_1G36560 and ATCol_0_1G37440 and ATCol_0_1G46640 and ATCol_0_1G49650 and ATCol_0_2G51010 and ATCol_0_4G17650 and ATCol_0_4G24230 and ATCol_0_4G40080 and ATCol_0_5G60990 and AtCg00340 and AtCg00350 and AtCg00510 and AtCg00630 and AtCg01060) or (ATCol_0_1G16970 and ATCol_0_1G36560 and ATCol_0_1G37440 and ATCol_0_1G49650 and ATCol_0_2G51010 and ATCol_0_3G24690 and ATCol_0_4G17650 and ATCol_0_4G24230 and ATCol_0_4G40080 and ATCol_0_5G60990 and AtCg00340 and AtCg00350 and AtCg00510 and AtCg00630 and AtCg01060).
- 2 Monodehydroascorbate ⇌ Ascorbate + Dehydroascorbate in the chloroplast. rxn02280 (EC 1.11.1.11), encoded by ATCol_0_1G68060 or ATCol_0_4G20570.
- Hydrogen peroxide + 2 Ascorbate → 2 H2O, water + 2 Monodehydroascorbate in the chloroplast. L-ascorbate peroxidase (EC 1.11.1.11), encoded by ATCol_0_1G68060 or ATCol_0_4G20570.

Subsystem: Water-water cycle